One subsystem of SRR9206458.asm1 (Gibbons-Lab/2021_microbiome_course_data), a genome-scale metabolic model of an organism or community that the file does not name: 3 reactions and 2 genes.
The model file names no subsystems; reactions are grouped by the subsystem or pathway that their identifiers have in BiGG, VMH, KEGG or MetaCyc, so a group may be only a fragment of its pathway.

- 2-(alpha-Hydroxyethyl)thiamine diphosphate + Pyruvate => (S)-2-Acetolactate + Thiamine diphosphate in the cytosol. Acetolactate synthase (step 2), encoded by k141_60_30.
- (S)-2-Aceto-2-hydroxybutanoate => (R)-3-Hydroxy-3-methyl-2-oxopentanoate in the cytosol. Ketol-acid reductoisomerase, encoded by k141_60_28.
- (R)-3-Hydroxy-3-methyl-2-oxopentanoate + H+ + NADPH => (R)-2,3-Dihydroxy-3-methylpentanoate + NADP+ in the cytosol. Ketol-acid reductoisomerase, (R)-2,3-Dihydroxy-3-methylpentanoate forming, encoded by k141_60_28.

Genes: k141_60_30, k141_60_28

Subsystem: Amino acid metabolism: Valine, Leucine and Isoleucine biosynthesis